One subsystem of Andres (Talon-Jost/SynCom), a genome-scale metabolic model of an organism or community that the file does not name: 11 reactions and 4 genes.

- H2O + Sucrose => D-Glucose + D-Fructose in the cytosol. sucrose glucohydrolase (EC 3.2.1.20), encoded by gnl_DSMZ_unitig_0_quiver_consensus_3754343_3752673 or gnl_DSMZ_unitig_0_quiver_consensus_5704575_5702983.
- D-Glucose + ATP => H+ + ADP + D-glucose-6-phosphate in the cytosol. ATP:D-glucose 6-phosphotransferase (EC 2.7.1.1, 2.7.1.2), encoded by gnl_DSMZ_unitig_0_quiver_consensus_5282915_5281983.
- D-glucose-6-phosphate <=> D-fructose-6-phosphate in the cytosol. D-glucose-6-phosphate aldose-ketose-isomerase (EC 5.3.1.9), encoded by gnl_DSMZ_unitig_0_quiver_consensus_6033052_6034668.
- beta-D-Glucose 6-phosphate <=> D-fructose-6-phosphate in the cytosol. beta-D-Glucose 6-phosphate ketol-isomerase (EC 5.3.1.9), encoded by gnl_DSMZ_unitig_0_quiver_consensus_6033052_6034668.
- D-glucose-6-phosphate <=> beta-D-Glucose 6-phosphate in the cytosol. alpha-D-Glucose 6-phosphate ketol-isomerase (EC 5.3.1.9), encoded by gnl_DSMZ_unitig_0_quiver_consensus_6033052_6034668.
- ATP + D-Fructose => H+ + ADP + D-fructose-6-phosphate in the cytosol. ATP:D-fructose 6-phosphotransferase (EC 2.7.1.4), no gene assigned.
- ATP + D-Fructose => H+ + ADP + 6-O-phosphonato-beta-D-fructofuranose in the cytosol. ATP:D-fructose 6-phosphotransferase (EC 2.7.1.4), no gene assigned.
- 6-O-phosphonato-alpha-D-glucopyranose <=> 6-O-phosphonato-beta-D-fructofuranose in the cytosol. alpha-D-Glucose 6-phosphate ketol-isomerase (EC 5.3.1.9), encoded by gnl_DSMZ_unitig_0_quiver_consensus_6033052_6034668.
- beta-D-Glucose + ATP => H+ + ADP + beta-D-Glucose 6-phosphate in the cytosol. ATP:beta-D-glucose 6-phosphotransferase (EC 2.7.1.1, 2.7.1.2), encoded by gnl_DSMZ_unitig_0_quiver_consensus_5282915_5281983.
- ATP + ALPHA-D-GLUCOSE => H+ + ADP + 6-O-phosphonato-alpha-D-glucopyranose in the cytosol. ATP:alpha-D-glucose 6-phosphotransferase (EC 2.7.1.1, 2.7.1.2), encoded by gnl_DSMZ_unitig_0_quiver_consensus_5282915_5281983.
- ATP + FRUCTOSE => H+ + ADP + 6-O-phosphonato-beta-D-fructofuranose in the cytosol. ATP:D-fructose 6-phosphotransferase (EC 2.7.1.4), no gene assigned.

Genes: gnl_DSMZ_unitig_0_quiver_consensus_5282915_5281983, gnl_DSMZ_unitig_0_quiver_consensus_6033052_6034668, gnl_DSMZ_unitig_0_quiver_consensus_3754343_3752673, gnl_DSMZ_unitig_0_quiver_consensus_5704575_5702983

Subsystem: sucrose degradation III (sucrose invertase)